One subsystem of . (ModelSEED/MicrobiomeNotebooks), a genome-scale metabolic model of Coprococcus eutactus ATCC 27759: 3 reactions and 4 genes.
The model file names no subsystems; reactions are grouped by the subsystem or pathway that their identifiers have in BiGG, VMH, KEGG or MetaCyc, so a group may be only a fragment of its pathway.

- 2-Succinyl-5-enolpyruvyl-6-hydroxy-3-cyclohexene-1-carboxylate → Pyruvate + SHCHC in the cytosol. 2-succinyl-6-hydroxy-2,4-cyclohexadiene-1-carboxylate synthase (EC 4.2.99.20), encoded by MKNBNH_11285.
- 2-Oxoglutarate + L-Tyrosine ⇌ L-Glutamate + p-hydroxyphenylpyruvate in the cytosol. L-Tyrosine:2-oxoglutarate aminotransferase (EC 2.6.1.1, 2.6.1.5, 2.6.1.57), encoded by MKNBNH_00430 or MKNBNH_00430 or MKNBNH_05615.
- Chorismate → Pyruvate + 4-Hydroxybenzoate in the cytosol. chorismate pyruvate-lyase (4-hydroxybenzoate-forming) (EC 4.1.3.40), encoded by MKNBNH_06145.

Genes: MKNBNH_11285, MKNBNH_00430, MKNBNH_05615, MKNBNH_06145

Subsystem: Ubiquinone and other terpenoid-quinone biosynthesis